Histidine metabolism in an organism or community that the file does not name
Subsystem of 946_or_mb1_mdr_rdr_dp_mb2_lib_bz_fix (JorgeAEP/JorgeEspejel_MasterThesis), a genome-scale metabolic model of an organism or community that the file does not name. It holds 17 reactions and 20 genes.
The model file names no subsystems; reactions are grouped by the subsystem or pathway that their identifiers have in BiGG, VMH, KEGG or MetaCyc, so a group may be only a fragment of its pathway.

1. 1-(5-phosphoribosyl)-5-[(5-phosphoribosylamino)methylideneamino)imidazole-4-carboxamide isomerase, EC 5.3.1.16
   1-(5-Phosphoribosyl)-5-[(5-phosphoribosylamino)methylideneamino]imidazole-4-carboxamide ⇌ 5-[(5-phospho-1-deoxyribulos-1-ylamino)methylideneamino]-1-(5-phosphoribosyl)imidazole-4-carboxamide  (cytosol)
   Genes: DJGOON_02871 or DJGOON_04769
   Rhea 15469, 15470; KEGG R04640; MetaNetX MNXR103169

2. Imidazole-glycerol-3-phosphate synthase, EC 2.4.2.-, 4.1.3.-
   L-Glutamine + 5-[(5-phospho-1-deoxyribulos-1-ylamino)methylideneamino]-1-(5-phosphoribosyl)imidazole-4-carboxamide → 5-Amino-1-(5-Phospho-D-ribosyl)imidazole-4-carboxamide + D-erythro-1-(Imidazol-4-yl)glycerol 3-phosphate + L-Glutamate + H+  (cytosol)
   Genes: DJGOON_02870 or DJGOON_02876 or (DJGOON_02870 and DJGOON_02876)
   Rhea 24793, 24794; KEGG R04558; MetaNetX MNXR100811

3. Imidazoleglycerol-phosphate dehydratase, EC 4.2.1.19
   D-erythro-1-(Imidazol-4-yl)glycerol 3-phosphate → H2O + 3-(Imidazol-4-yl)-2-oxopropyl phosphate  (cytosol)
   Genes: DJGOON_02869
   Rhea 11040, 11041; KEGG R03457; MetaNetX MNXR100813

4. Histidinol-phosphate transaminase, EC 2.6.1.9
   L-Glutamate + 3-(Imidazol-4-yl)-2-oxopropyl phosphate → 2-Oxoglutarate + L-Histidinol phosphate  (cytosol)
   Genes: DJGOON_02868 or DJGOON_03181
   Rhea 23744, 23745; KEGG R03243; MetaNetX MNXR95852

5. Histidinol-phosphatase, EC 3.1.3.15
   H2O + L-Histidinol phosphate → L-Histidinol + Phosphate  (cytosol)
   Genes: DJGOON_05366 or DJGOON_06504
   Rhea 14465, 14466; KEGG R03013; MetaNetX MNXR100642

6. Histidinol dehydrogenase, cytosol, EC 1.1.1.23
   H2O + L-Histidinol + 2 Nicotinamide adenine dinucleotide → 3 H+ + L-Histidine + 2 Nicotinamide adenine dinucleotide - reduced  (cytosol)
   Genes: DJGOON_02866
   Rhea 20641, 20642; KEGG R01158; MetaNetX MNXR100587

7. Histidase r, EC 4.3.1.3
   L-Histidine → Ammonium + Urocanate  (cytosol)
   Genes: DJGOON_01946
   Rhea 21232, 21233; KEGG R01168; MetaNetX MNXR100639

8. Urocanase, EC 4.2.1.49
   H2O + Urocanate → 4-Imidazolone-5-propanoate  (cytosol)
   Genes: DJGOON_01947
   Rhea 13101, 13102; KEGG R02914; MetaNetX MNXR105150

9. Imidazolonepropionase, EC 3.5.2.7
   4-Imidazolone-5-propanoate + H2O → N-Formimidoyl-L-glutamate  (cytosol)
   Genes: DJGOON_01952
   Rhea 23660, 23661; KEGG R02288; MetaNetX MNXR100896

10. N formimino L glutamate inimohydrolase
   N-Formimidoyl-L-glutamate + H2O → N-Formyl-L-glutamate + Ammonium  (cytosol)
   Genes: DJGOON_01953

11. N Formyl L glutamate amidohydrolase
   H2O + N-Formyl-L-glutamate → Formate + L-Glutamate  (cytosol)
   Genes: DJGOON_01954

12. Histidinol dehydrogenase, EC 1.1.1.23
   H2O + L-Histidinol + 2 Nicotinamide adenine dinucleotide → 3 H+ + L-Histidine + 2 Nicotinamide adenine dinucleotide - reduced  (cytosol)
   Genes: DJGOON_02866
   Rhea 20641, 20642; KEGG R01158; MetaNetX MNXR100587

13. Histidinol dehydrogenase step (Histidinal forming)
   L-Histidinol + Nicotinamide adenine dinucleotide ⇌ H+ + L-histidinal + Nicotinamide adenine dinucleotide - reduced  (cytosol)
   Genes: DJGOON_00035

14. Histidinol dehydrogenase (histidine forming)
   H2O + L-histidinal + Nicotinamide adenine dinucleotide → 2 H+ + L-Histidine + Nicotinamide adenine dinucleotide - reduced  (cytosol)
   Genes: DJGOON_00035

15. Phosphoribosylpyrophosphate synthetase, EC 2.7.6.1
   ATP + Alpha-D-Ribose 5-phosphate ⇌ AMP + H+ + 5-Phospho-alpha-D-ribose 1-diphosphate  (cytosol)
   Genes: DJGOON_06164
   MetaNetX MNXR103215

16. ATP phosphoribosyltransferase, EC 2.4.2.17
   ATP + 5-Phospho-alpha-D-ribose 1-diphosphate → Diphosphate + 1-(5-Phosphoribosyl)-ATP  (cytosol)
   Genes: DJGOON_02865 or (DJGOON_02865 and DJGOON_04024)
   Rhea 18473, 18474; KEGG R01071; MetaNetX MNXR96132

17. Phosphoribosyl-ATP pyrophosphatase, EC 3.6.1.31
   H2O + 1-(5-Phosphoribosyl)-ATP → H+ + Diphosphate + 1-(5-Phosphoribosyl)-AMP  (cytosol)
   Genes: DJGOON_02878
   Rhea 22828, 22829; KEGG R04035; MetaNetX MNXR103155

Genes: DJGOON_02865, DJGOON_04024, DJGOON_01953, DJGOON_02866, DJGOON_01946, DJGOON_00035, DJGOON_05366, DJGOON_06504, DJGOON_02868, DJGOON_03181, DJGOON_02870, DJGOON_02876, DJGOON_02869, DJGOON_01952, DJGOON_01954, DJGOON_02878, DJGOON_02871, DJGOON_04769, DJGOON_06164, DJGOON_01947